Pathway: Folate biosynthesis - Rhodospirillum rubrum F11
KEGG pathway rrf00790
Organism: Rhodospirillum rubrum F11 (Prokaryotes > Bacteria > Alphaproteobacteria > Rhodospirillum)
Derived from the reference map by orthology, which does not show that the pathway is active here.
Class: Metabolism > Metabolism of cofactors and vitamins

Molybdenum cofactor biosynthesis, GTP => molybdenum cofactor (module M00880, complete in this genome)
(1) GTP => (8S)-3',8-Cyclo-7,8-dihydroguanosine 5'-triphosphate. GTP + S-Adenosyl-L-methionine + Reduced acceptor <=> (8S)-3',8-Cyclo-7,8-dihydroguanosine 5'-triphosphate + 5'-Deoxyadenosine + L-Methionine + Acceptor (R09394, EC 4.1.99.22). Catalysed by GTP 3',8-cyclase: F11_01640, F11_06665, F11_02660.
(2) (8S)-3',8-Cyclo-7,8-dihydroguanosine 5'-triphosphate => Precursor Z. (8S)-3',8-Cyclo-7,8-dihydroguanosine 5'-triphosphate + H2O <=> Precursor Z + Diphosphate (R11372, EC 4.6.1.17). Catalysed by cyclic pyranopterin monophosphate synthase: F11_14430.
(3) Precursor Z => Molybdopterin. Precursor Z + 2 Thiocarboxy-[sulfur-carrier protein] <=> Molybdopterin + 2 Sulfur-carrier protein (R09395, EC 2.8.1.12). Catalysed by molybdopterin synthase catalytic subunit: F11_14440.
(4) Molybdopterin => Adenylated molybdopterin. ATP + Molybdopterin <=> Diphosphate + Adenylated molybdopterin (R09726, EC 2.7.7.75). Catalysed by molybdopterin adenylyltransferase: F11_01355.
(5) Adenylated molybdopterin => Molybdoenzyme molybdenum cofactor. Adenylated molybdopterin + Molybdate <=> Molybdoenzyme molybdenum cofactor + AMP + H2O (R09735, EC 2.10.1.1). Catalysed by molybdopterin molybdotransferase: F11_11435.

Tetrahydrofolate biosynthesis, GTP => THF (module M00126, partly present)
(1) GTP => Formamidopyrimidine nucleoside triphosphate. GTP + H2O <=> Formamidopyrimidine nucleoside triphosphate (R00428, EC 3.5.4.16). Catalysed by GTP cyclohydrolase IA: F11_09420, folE (F11_01370).
(2) Formamidopyrimidine nucleoside triphosphate => 2,5-Diaminopyrimidine nucleoside triphosphate. Formamidopyrimidine nucleoside triphosphate + H2O <=> 2,5-Diaminopyrimidine nucleoside triphosphate + Formate (R05046, EC 3.5.4.16). Catalysed by GTP cyclohydrolase IA: F11_09420, folE.
(3) 2,5-Diaminopyrimidine nucleoside triphosphate <=> 2,5-Diamino-6-(5'-triphosphoryl-3',4'-trihydroxy-2'-oxopentyl)-amino-4-oxopyrimidine (R05048, EC 3.5.4.16). Catalysed by GTP cyclohydrolase IA: F11_09420, folE.
(4) 2,5-Diamino-6-(5'-triphosphoryl-3',4'-trihydroxy-2'-oxopentyl)-amino-4-oxopyrimidine => 7,8-Dihydroneopterin 3'-triphosphate. 7,8-Dihydroneopterin 3'-triphosphate + H2O <=> 2,5-Diamino-6-(5'-triphosphoryl-3',4'-trihydroxy-2'-oxopentyl)-amino-4-oxopyrimidine (R04639, EC 3.5.4.16). Catalysed by GTP cyclohydrolase IA: F11_09420, folE.
(5) 7,8-Dihydroneopterin 3'-triphosphate => Dihydroneopterin phosphate. 7,8-Dihydroneopterin 3'-triphosphate + H2O <=> Dihydroneopterin phosphate + Diphosphate (R04638, EC 3.6.1.67). Catalysed by dihydroneopterin triphosphate diphosphatase: F11_02335.
(6) Dihydroneopterin phosphate => 7,8-Dihydroneopterin. Reaction R04621. No gene is listed for this step.
  Alternative to steps 5-6: 7,8-Dihydroneopterin 3'-triphosphate => 7,8-Dihydroneopterin. 7,8-Dihydroneopterin 3'-triphosphate + 3 H2O <=> 7,8-Dihydroneopterin + 3 Orthophosphate (R04620, EC 3.1.3.1). Catalysed by alkaline phosphatase: F11_06670.
(7) 7,8-Dihydroneopterin => 6-(Hydroxymethyl)-7,8-dihydropterin. 7,8-Dihydroneopterin <=> Glycolaldehyde + 6-(Hydroxymethyl)-7,8-dihydropterin (R03504, EC 4.1.2.25). Catalysed by 7,8-dihydroneopterin aldolase/epimerase/oxygenase: F11_11420.
(8) 6-(Hydroxymethyl)-7,8-dihydropterin => 6-Hydroxymethyl-7,8-dihydropterin diphosphate. ATP + 6-(Hydroxymethyl)-7,8-dihydropterin <=> AMP + 6-Hydroxymethyl-7,8-dihydropterin diphosphate (R03503, EC 2.7.6.3). Catalysed by 2-amino-4-hydroxy-6-hydroxymethyldihydropteridine diphosphokinase: F11_09550.
(9) From the product of step 7: 6-(Hydroxymethyl)-7,8-dihydropterin => Dihydropteroate. 6-(Hydroxymethyl)-7,8-dihydropterin + 4-Aminobenzoate <=> Dihydropteroate + H2O (R03066, EC 2.5.1.15). Catalysed by dihydropteroate synthase: F11_05660.
(10) From the product of step 8: 6-Hydroxymethyl-7,8-dihydropterin diphosphate => Dihydropteroate. 6-Hydroxymethyl-7,8-dihydropterin diphosphate + 4-Aminobenzoate <=> Diphosphate + Dihydropteroate (R03067, EC 2.5.1.15). Catalysed by dihydropteroate synthase: F11_05660.
(11) Dihydropteroate => Dihydrofolate. ATP + Dihydropteroate + L-Glutamate <=> ADP + Orthophosphate + Dihydrofolate (R02237, EC 6.3.2.12, 6.3.2.17). Catalysed by dihydrofolate synthase / folylpolyglutamate synthase: F11_17580.
(12) Dihydrofolate <=> Tetrahydrofolate. Reaction R00936 or R00939. No gene is listed for this step.

PreQ1 biosynthesis, GTP => 7-Aminomethyl-7-deazaguanine (module M00988, partly present)
(1) GTP => Formamidopyrimidine nucleoside triphosphate. Reaction R00428 (F11_09420, folE), as in step 1 of module M00126.
(2) Formamidopyrimidine nucleoside triphosphate => 2,5-Diaminopyrimidine nucleoside triphosphate. Reaction R05046 (F11_09420, folE), as in step 2 of module M00126.
(3) 2,5-Diaminopyrimidine nucleoside triphosphate => 2,5-Diamino-6-(5'-triphosphoryl-3',4'-trihydroxy-2'-oxopentyl)-amino-4-oxopyrimidine. Reaction R05048 (F11_09420, folE), as in step 3 of module M00126.
(4) 2,5-Diamino-6-(5'-triphosphoryl-3',4'-trihydroxy-2'-oxopentyl)-amino-4-oxopyrimidine => 7,8-Dihydroneopterin 3'-triphosphate. Reaction R04639 (F11_09420, folE), as in step 4 of module M00126.
(5) 7,8-Dihydroneopterin 3'-triphosphate => 6-Carboxy-5,6,7,8-tetrahydropterin. 7,8-Dihydroneopterin 3'-triphosphate + H2O <=> 6-Carboxy-5,6,7,8-tetrahydropterin + Acetaldehyde + Triphosphate (R09959, EC 4.1.2.50). Catalysed by 6-pyruvoyltetrahydropterin/6-carboxytetrahydropterin synthase: F11_09415.
(6) 6-Carboxy-5,6,7,8-tetrahydropterin => 7-Carboxy-7-carbaguanine. 6-Carboxy-5,6,7,8-tetrahydropterin <=> 7-Carboxy-7-carbaguanine + Ammonia (R10002, EC 4.3.99.3). Catalysed by 7-carboxy-7-deazaguanine synthase: F11_10070.
(7) 7-Carboxy-7-carbaguanine => 7-Cyano-7-carbaguanine. 2 ATP + Ammonia + 7-Carboxy-7-carbaguanine <=> 2 AMP + 2 Diphosphate + 7-Cyano-7-carbaguanine (R09978, EC 6.3.4.20). Catalysed by 7-cyano-7-deazaguanine synthase: F11_10060.
(8) 7-Cyano-7-carbaguanine => 7-Aminomethyl-7-carbaguanine. Reaction R07605. No gene is listed for this step.

Further reactions
  GTP => 2,5-Diamino-6-(5-phospho-D-ribosylamino)pyrimidin-4(3H)-one. GTP + 4 H2O <=> Formate + 2,5-Diamino-6-(5-phospho-D-ribosylamino)pyrimidin-4(3H)-one + 2 Orthophosphate (R00425, EC 3.5.4.25). Catalysed by GTP cyclohydrolase II: F11_18610; 3,4-dihydroxy 2-butanone 4-phosphate synthase / GTP cyclohydrolase II: F11_09375.
  7,8-Dihydroneopterin 3'-triphosphate => 6-Pyruvoyltetrahydropterin. 7,8-Dihydroneopterin 3'-triphosphate <=> 6-Pyruvoyltetrahydropterin + Triphosphate (R04286, EC 4.2.3.12). Catalysed by 6-pyruvoyltetrahydropterin/6-carboxytetrahydropterin synthase: F11_09415.
  7,8-Dihydroneopterin => 7,8-Dihydroxanthopterin. 7,8-Dihydroneopterin + Oxygen <=> 7,8-Dihydroxanthopterin + Formate + Glycolaldehyde (R11037, EC 1.13.11.81). Catalysed by 7,8-dihydroneopterin aldolase/epimerase/oxygenase: F11_11420.
  7,8-Dihydroneopterin <=> 7,8-Dihydromonapterin (R11073, EC 5.1.99.8). Catalysed by 7,8-dihydroneopterin aldolase/epimerase/oxygenase: F11_11420.
  Tetrahydrofolate <=> THF-L-glutamate. ATP + Tetrahydrofolate + L-Glutamate <=> ADP + Orthophosphate + THF-L-glutamate (R00942, EC 6.3.2.17). Catalysed by dihydrofolate synthase / folylpolyglutamate synthase: F11_17580.
  4a-Hydroxytetrahydrobiopterin => Dihydrobiopterin. 4a-Hydroxytetrahydrobiopterin <=> Dihydrobiopterin + H2O (R04734, EC 4.2.1.96). Catalysed by 4a-hydroxytetrahydrobiopterin dehydratase: F11_18330.
  Molybdoenzyme molybdenum cofactor => Guanylyl molybdenum cofactor. Molybdoenzyme molybdenum cofactor + GTP <=> Guanylyl molybdenum cofactor + Diphosphate (R11581, EC 2.7.7.77). Catalysed by molybdenum cofactor guanylyltransferase: F11_14425.
  Molybdoenzyme molybdenum cofactor => Cytidylyl molybdenum cofactor. Molybdoenzyme molybdenum cofactor + CTP <=> Cytidylyl molybdenum cofactor + Diphosphate (R11582, EC 2.7.7.76). Catalysed by molybdenum cofactor cytidylyltransferase: F11_05000.
  Chorismate => 4-Amino-4-deoxychorismate. Chorismate + L-Glutamine <=> 4-Amino-4-deoxychorismate + L-Glutamate (R01716, EC 2.6.1.85). Catalysed by para-aminobenzoate synthetase component I: F11_05835.
  THF-polyglutamate <=> THF-polyglutamate. ATP + THF-polyglutamate(n) + L-Glutamate <=> ADP + Orthophosphate + THF-polyglutamate(n+1) (R04241, EC 6.3.2.17). Catalysed by dihydrofolate synthase / folylpolyglutamate synthase: F11_17580.

Modules complete in this genome
  Molybdenum cofactor biosynthesis, GTP => molybdenum cofactor (M00880)
